AGORA2 Streptococcus agalactiae GB00865: Vitamin A metabolism
Organism: Streptococcus agalactiae GB00865
4 reactions and 7 genes.

1. Retinol Dehydrogenase (All-Trans), EC 1.1.1.1, 1.1.1.105
   NAD+ + All-trans-Retinol <=> H+ + NADH + All-trans-Retinal  (cytosol)
   Genes: SAG0341_RS119705 or SAG0341_RS113630 or SAG0341_RS113635 or QOR44_RS07990 [WP_001200719.1]

2. Retinol Isomerase (11-Cis), EC 5.2.1.7
   All-trans-Retinol <=> 11-cis-retinol  (cytosol)
   Genes: tpiA [WP_000087883.1]

3. Long-Chain-Alcohol O-Fatty-Acyltransferase, EC 2.3.1.75, 2.3.1.76, 2.3.1.135
   Palmitoyl-CoA (n-C16:0CoA) + 11-cis-retinol <=> 11-Cis-Retinyl-Palmitate + CoA  (cytosol)
   Genes: SAG0341_RS113825 or WP_032457461.1

4. Acyl-CoA:retinol O-acyltransferase
   Acyl coenzyme A + All-trans-Retinol <=> Retinyl Ester + CoA + H+  (cytosol)
   Genes: WP_032457461.1 or SAG0341_RS113825

Genes: SAG0341_RS113825, WP_032457461.1, SAG0341_RS119705, SAG0341_RS113630, SAG0341_RS113635, QOR44_RS07990, tpiA